A KEGG organism pathway
Organism: Aliarcobacter butzleri 7h1h (Prokaryotes > Bacteria > Campylobacterota > Aliarcobacter)
Derived from the reference map by orthology, which does not show that the pathway is active here.

[Genes]
  mfd (A7H1H_0413): transcription-repair coupling factor [K03723; EC 5.6.2.4]
  uvrA (A7H1H_0961): UvrABC nucleotide excision repair complex, subunit UvrA [K03701]
  uvrB (A7H1H_0613): UvrABC nucleotide excision repair complex, subunit UvrB [K03702]
  uvrC (A7H1H_0774): UvrABC nucleotide excision repair complex, subunit UvrC [K03703]
  rep (A7H1H_0575): ATP-dependent DNA helicase [K03657; EC 5.6.2.4]
  A7H1H_2024: UvrD/REP family helicase [K03657; EC 5.6.2.4]
  ligA (A7H1H_1066): DNA ligase, NAD-dependent [K01972; EC 6.5.1.2]

This pathway is Nucleotide excision repair - Aliarcobacter butzleri 7h1h.
KEGG pathway abl03420
Class: Genetic Information Processing > Replication and repair
